One subsystem of ecoli_k12_genome (kshitijtandon/fisabio-gapseq-workshop), a genome-scale metabolic model of an organism or community that the file does not name: 4 reactions and 1 gene.

reaction | equation | compartment | EC | gene rule | PMID
3alpha,7alpha,12alpha-Trihydroxy-5beta-cholanate:NAD+ 7-oxidoreductase | NAD + Cholate → H+ + NADH + 3alpha,12alpha-Dihydroxy-7-oxo-5beta-cholanate | cytosol | 1.1.1.159 | NP_416136.1 | -
chenodeoxycholate dehydrogenase chenodeoxycholate dehydrogenase | NAD + Chenodiol → H+ + NADH + (3alpha,5beta)-3-hydroxy-7-oxocholan-24-oate | cytosol | 1.1.1.159 | NP_416136.1 | -
7-alpha hydroxysteroid dehydrogenase, NAD+ dependent, cholate specific | NAD [cytosol] + Cholate [extracellular space] → H+ [cytosol] + NADH [cytosol] + 3alpha,12alpha-Dihydroxy-7-oxo-5beta-cholanate [extracellular space] | several | 1.1.1.159 | NP_416136.1 | -
7-alpha hydroxysteroid dehydrogenase, NAD+ dependent | NAD [cytosol] + Chenodiol [extracellular space] → H+ [cytosol] + NADH [cytosol] + (3alpha,5beta)-3-hydroxy-7-oxocholan-24-oate [extracellular space] | several | 1.1.1.159 | NP_416136.1 | -

Subsystem: PWY-8254